Pathway: alpha-Linolenic acid metabolism - Francisella philomiragia O#319-067
KEGG pathway fpx00592
Organism: Francisella philomiragia O#319-067 (Prokaryotes > Bacteria > other Gammaproteobacteria > Francisella)
The steps and any description are KEGG's general ones. This genome's genes are matched to them by orthology.
Class: Metabolism > Lipid metabolism

Reactions
- 3-Oxo-OPC8-CoA => OPC6-CoA. OPC6-CoA + Acetyl-CoA <=> CoA + 3-Oxo-OPC8-CoA (R07891, EC 2.3.1.16). Catalysed by acetyl-CoA acyltransferase: KU46_76.
- 3-Oxo-OPC6-CoA => OPC4-CoA. OPC4-CoA + Acetyl-CoA <=> CoA + 3-Oxo-OPC6-CoA (R07895, EC 2.3.1.16). Catalysed by acetyl-CoA acyltransferase: KU46_76.
- 3-Oxo-OPC4-CoA => (+)-7-Isojasmonic acid CoA. (+)-7-Isojasmonic acid CoA + Acetyl-CoA <=> CoA + 3-Oxo-OPC4-CoA (R07899, EC 2.3.1.16). Catalysed by acetyl-CoA acyltransferase: KU46_76.
